A KEGG organism pathway
Organism: Burkholderia sp. PAMC 28687 (Prokaryotes > Bacteria > Betaproteobacteria > Burkholderia)
Projected from a reference pathway through KEGG orthologs, so not all of it need apply to this organism.

[Reactions]
* 3-Oxo-OPC8-CoA => OPC6-CoA. OPC6-CoA + Acetyl-CoA <=> CoA + 3-Oxo-OPC8-CoA (R07891, EC 2.3.1.16). Catalysed by acetyl-CoA acyltransferase: AX768_01045, AX768_06960.
* 3-Oxo-OPC6-CoA => OPC4-CoA. OPC4-CoA + Acetyl-CoA <=> CoA + 3-Oxo-OPC6-CoA (R07895, EC 2.3.1.16). Catalysed by acetyl-CoA acyltransferase: AX768_01045, AX768_06960.
* 3-Oxo-OPC4-CoA => (+)-7-Isojasmonic acid CoA. (+)-7-Isojasmonic acid CoA + Acetyl-CoA <=> CoA + 3-Oxo-OPC4-CoA (R07899, EC 2.3.1.16). Catalysed by acetyl-CoA acyltransferase: AX768_01045, AX768_06960.

This pathway is alpha-Linolenic acid metabolism - Burkholderia sp. PAMC 28687.
KEGG pathway bui00592
Class: Metabolism > Lipid metabolism
